1752-0509-4-140-s5 (pvilaca/metabolicmodels): Sphingolipid Metabolism
Organism: Mus musculus
79 reactions and 39 genes.

- Galactosyl glucosyl ceramide + UDPgalactose => H+ + Trihexosyl ceramide (homo sapiens) + UDP C9H11N2O12P2 in the cytosol. Lactosylceramide 4-alpha-galactosyltransferase, encoded by A4galt.
- H2O + Sulfatide galactocerebroside (homo sapiens) => Galactocerebroside (homo sapiens) + H+ + Sulfate in the lysosome. Arylsulfatase A, encoded by Arsa.
- Galactocerebroside (homo sapiens) + H2O => Ceramide (homo sapiens) + D-Galactose in the lysosome. Galactocerebrosidase, encoded by Galc.
- Ceramide (homo sapiens) + H2O => Rtotal c + Sphingosine cytosol in the lysosome. N-acylsphingosine amidohydrolase, encoded by (Asah1) or (Asah1).
- Galactocerebroside (homo sapiens) + UDPgalactose => Digalactosylceramide + H+ + UDP C9H11N2O12P2 in the Golgi apparatus. UDP-GlcNAc:betaGal beta-1,3-N-acetylglucosaminyltransferase 3, Golgi apparatus, encoded by B3gnt3.
- Digalactosylceramide + 3'-Phosphoadenylyl sulfate => Digalactosylceramidesulfate + H+ + Adenosine 3',5'-bisphosphate in the Golgi apparatus. Galactosylceramide sulfotransferase (EC 2.8.2.11), encoded by Gal3st1.
- Glucocerebroside (homo sapiens) + UDPgalactose => Galactosyl glucosyl ceramide + H+ + UDP C9H11N2O12P2 in the Golgi apparatus. UDP-GlcNAc:betaGal beta-1,3-N-acetylglucosaminyltransferase 3, Golgi apparatus, encoded by B3gnt3.
- Galactosyl glucosyl ceramide + UDPgalactose => H+ + Trihexosyl ceramide (homo sapiens) + UDP C9H11N2O12P2 in the Golgi apparatus. Lactosylceramide 4-alpha-galactosyltransferase, encoded by A4galt.
- Trihexosyl ceramide (homo sapiens) + UDP-N-acetyl-D-galactosamine => Globoside (homo sapiens) + H+ + UDP C9H11N2O12P2 in the Golgi apparatus. Beta-1,3-galactosyltransferase 3, encoded by (B3galnt1) or (B3galnt1) or (B3galnt1) or (B3galnt1).
- Globoside (homo sapiens) + UDPgalactose => Galactosylgloboside (homo sapiens) + H+ + UDP C9H11N2O12P2 in the Golgi apparatus. Beta-1,3-galactosyltransferase 5, encoded by (B3galt5) or (B3galt5) or (B3galt5) or (B3galt5) or (B3galt5).
- Galactosylgloboside (homo sapiens) + UDP-N-acetyl-D-glucosamine => GlcNAc-Gal globoside (homo sapiens) + H+ + UDP C9H11N2O12P2 in the Golgi apparatus. UDP-GlcNAc:betaGal beta-1,3-N-acetylglucosaminyltransferase 3, Golgi apparatus, encoded by B3gnt3.
- GlcNAc-Gal globoside (homo sapiens) + UDPgalactose => Gal-GlcNAc-Gal globoside (homo sapiens) + H+ + UDP C9H11N2O12P2 in the Golgi apparatus. UDP-GlcNAc:betaGal beta-1,3-N-acetylglucosaminyltransferase 3, Golgi apparatus, encoded by B3gnt3.
- Galactosylgloboside (homo sapiens) + GDP-L-fucose => Fucosyl galactosylgloboside (homo sapiens) + GDP C10H12N5O11P2 + H+ in the Golgi apparatus. Galactoside 2-alpha-L-fucosyltransferase 1, encoded by Fut1.
- CMP-N-acetylneuraminate + Galactosylgloboside (homo sapiens) => Sialyl galactosylgloboside (homo sapiens) + CMP C9H12N3O8P + H+ in the Golgi apparatus. Beta-galactoside alpha-2,3-sialyltransferase, Golgi apparatus, encoded by St3gal2.
- Sialyl galactosylgloboside (homo sapiens) + CMP-N-acetylneuraminate => Sialyl (1,3) sialyl (2,6) galactosylgloboside (homo sapiens) + CMP C9H12N3O8P + H+ in the Golgi apparatus. Alpha-N-acetylgalactosaminide alpha-2,6-sialyltransferase 2, encoded by St6galnac2.
- Sialyl galactosylgloboside (homo sapiens) + CMP-N-acetylneuraminate => Sialyl (2,3) sialyl (2,6) galactosylgloboside (homo sapiens) + CMP C9H12N3O8P + H+ in the Golgi apparatus. Alpha-N-acetylgalactosaminide alpha-2,6-sialyltransferase 2, encoded by St6galnac2.
- Sialyl galactosylgloboside (homo sapiens) + CMP-N-acetylneuraminate => Disialyl galactosylgloboside (homo sapiens) + CMP C9H12N3O8P + H+ in the Golgi apparatus. Beta-galactoside alpha-2,3-sialyltransferase, encoded by St8sia1.
- N-Acetyl-D-galactosamine + Globoside (homo sapiens) => Beta GalNAc globoside (homo sapiens) + H2O in the Golgi apparatus. UDP-GlcNAc:betaGal beta-1,3-N-acetylglucosaminyltransferase 3, Golgi apparatus, encoded by B3gnt3.
- Globoside (homo sapiens) + UDP-N-acetyl-D-galactosamine => Alpha GalNAc globoside (homo sapiens) + H+ + UDP C9H11N2O12P2 in the Golgi apparatus. Globoside alpha-1,3-N-acetylgalactosaminyltransferase 1, encoded by Gbgt1.
- Trihexosyl ceramide (homo sapiens) + UDPgalactose => Gal-Gal-Gal-Glc-Cer (homo sapiens) + H+ + UDP C9H11N2O12P2 in the Golgi apparatus. UDP-GlcNAc:betaGal beta-1,3-N-acetylglucosaminyltransferase 3, Golgi apparatus, encoded by B3gnt3.
- Gal-Gal-Gal-Glc-Cer (homo sapiens) + UDPgalactose => Gal-Gal-Gal-Gal-Glc-Cer (homo sapiens) + H+ + UDP C9H11N2O12P2 in the Golgi apparatus. UDP-GlcNAc:betaGal beta-1,3-N-acetylglucosaminyltransferase 3, Golgi apparatus, encoded by B3gnt3.
- Gal-Gal-Gal-Gal-Glc-Cer (homo sapiens) + UDPgalactose => Gal-Gal-Gal-Gal-Gal-Glc-Cer (homo sapiens) + H+ + UDP C9H11N2O12P2 in the Golgi apparatus. UDP-GlcNAc:betaGal beta-1,3-N-acetylglucosaminyltransferase 3, Golgi apparatus, encoded by B3gnt3.
- Galactosyl glucosyl ceramide + UDP-N-acetyl-D-galactosamine => GA2 (homo sapiens) + H+ + UDP C9H11N2O12P2 in the Golgi apparatus. Beta-1,4 N-acetylgalactosaminyltransferase, encoded by B4galnt1.
- GA2 (homo sapiens) + UDPgalactose => GA1 (homo sapiens) + H+ + UDP C9H11N2O12P2 in the Golgi apparatus. Beta-1,3-galactosyltransferase 4, encoded by B3galt4.
- CMP-N-acetylneuraminate + GA1 (homo sapiens) => CMP C9H12N3O8P + GM1b (homo sapiens) + H+ in the Golgi apparatus. CMP-N-acetylneuraminate-beta-galactosamide-alpha-2,3-sialyltransferase, Golgi apparatus, encoded by St3gal2.
- CMP-N-acetylneuraminate + GM1b (homo sapiens) => CMP C9H12N3O8P + GD1a (homo sapiens) + H+ in the Golgi apparatus. Alpha-N-acetylgalactosaminide alpha-2,6-sialyltransferase 3, encoded by (St6galnac3) or (St6galnac6) or (St6galnac5).
- CMP-N-acetylneuraminate + GD1a (homo sapiens) => CMP C9H12N3O8P + GT1aalpha (homo sapiens) + H+ in the Golgi apparatus. Alpha-N-acetylgalactosaminide alpha-2,6-sialyltransferase 2, encoded by St6galnac2.
- CMP-N-acetylneuraminate + GT1aalpha (homo sapiens) => CMP C9H12N3O8P + GQ1balpha (homo sapiens) + H+ in the Golgi apparatus. Alpha-N-acetylgalactosaminide alpha-2,6-sialyltransferase 2, encoded by St6galnac2.
- CMP-N-acetylneuraminate + GM1b (homo sapiens) => CMP C9H12N3O8P + GD1c (homo sapiens) + H+ in the Golgi apparatus. Beta-galactoside alpha-2,3-sialyltransferase, encoded by St8sia5.
- CMP-N-acetylneuraminate + GA2 (homo sapiens) => CMP C9H12N3O8P + GM2alpha (homo sapiens) + H+ in the Golgi apparatus. Alpha-N-acetylgalactosaminide alpha-2,6-sialyltransferase 2, encoded by St6galnac2.
- GM2alpha (homo sapiens) + UDPgalactose => GM1alpha (homo sapiens) + H+ + UDP C9H11N2O12P2 in the Golgi apparatus. UDP-GlcNAc:betaGal beta-1,3-N-acetylglucosaminyltransferase 3, Golgi apparatus, encoded by B3gnt3.
- CMP-N-acetylneuraminate + GM1alpha (homo sapiens) => CMP C9H12N3O8P + GD1beta (homo sapiens) + H+ in the Golgi apparatus. Alpha-N-acetylgalactosaminide alpha-2,6-sialyltransferase 2, encoded by St6galnac2.
- CMP-N-acetylneuraminate + Galactosyl glucosyl ceramide => CMP C9H12N3O8P + Ganglioside GM3 (homo sapiens) + H+ in the Golgi apparatus. Lactosylceramide alpha-2,3-sialyltransferase, Golgi apparatus, encoded by St3gal5.
- Ganglioside GM3 (homo sapiens) + UDP-N-acetyl-D-galactosamine => Ganglioside GM2 (homo sapiens) + H+ + UDP C9H11N2O12P2 in the Golgi apparatus. Beta-1,4 N-acetylgalactosaminyltransferase, encoded by B4galnt1.
- Ganglioside GM2 (homo sapiens) + UDPgalactose => Ganglioside GM1 (homo sapiens) + H+ + UDP C9H11N2O12P2 in the Golgi apparatus. Beta-1,3-galactosyltransferase 4, encoded by B3galt4.
- CMP-N-acetylneuraminate + Ganglioside GM1 (homo sapiens) => CMP C9H12N3O8P + GD1a (homo sapiens) + H+ in the Golgi apparatus. CMP-N-acetylneuraminate-beta-galactosamide-alpha-2,3-sialyltransferase, Golgi apparatus, encoded by St3gal2.
- CMP-N-acetylneuraminate + GD1a (homo sapiens) => CMP C9H12N3O8P + GT1aalpha (homo sapiens) + H+ in the Golgi apparatus. Sialytransferase 7 ((alpha-N-acetylneuraminyl 2,3-betagalactosyl-1,3)-N-acetyl galactosaminide alpha-2,6-sialytransferase) F, encoded by St6galnac6.
- CMP-N-acetylneuraminate + GD1a (homo sapiens) => CMP C9H12N3O8P + GT1a (homo sapiens) + H+ in the Golgi apparatus. Beta-galactoside alpha-2,3-sialyltransferase, encoded by St8sia5.
- CMP-N-acetylneuraminate + Ganglioside GM3 (homo sapiens) => CMP C9H12N3O8P + GD3 (homo sapiens) + H+ in the Golgi apparatus. Beta-galactoside alpha-2,3-sialyltransferase, encoded by St8sia1.
- GD3 (homo sapiens) + UDP-N-acetyl-D-galactosamine => GD2 (homo sapiens) + H+ + UDP C9H11N2O12P2 in the Golgi apparatus. Beta-1,4 N-acetylgalactosaminyltransferase, encoded by B4galnt1.
- GD2 (homo sapiens) + UDPgalactose => GD1b (homo sapiens) + H+ + UDP C9H11N2O12P2 in the Golgi apparatus. Beta-1,3-galactosyltransferase 4, encoded by B3galt4.
- CMP-N-acetylneuraminate + GD1b (homo sapiens) => CMP C9H12N3O8P + GT1b (homo sapiens) + H+ in the Golgi apparatus. CMP-N-acetylneuraminate-beta-galactosamide-alpha-2,3-sialyltransferase, Golgi apparatus, encoded by St3gal2.
- CMP-N-acetylneuraminate + GT1b (homo sapiens) => CMP C9H12N3O8P + GQ1balpha (homo sapiens) + H+ in the Golgi apparatus. Sialytransferase 7 ((alpha-N-acetylneuraminyl 2,3-betagalactosyl-1,3)-N-acetyl galactosaminide alpha-2,6-sialytransferase) F, encoded by St6galnac6.
- CMP-N-acetylneuraminate + GT1b (homo sapiens) => CMP C9H12N3O8P + GQ1b (homo sapiens) + H+ in the Golgi apparatus. Beta-galactoside alpha-2,3-sialyltransferase, encoded by St8sia5.
- Acetyl-CoA + GD3 (homo sapiens) => CoA + 9-O-Acetylated GD3 (homo sapiens) in the Golgi apparatus. Ganglioside O-acetylation, encoded by Slc33a1.
- CMP-N-acetylneuraminate + GD3 (homo sapiens) => CMP C9H12N3O8P + GT3 (homo sapiens) + H+ in the Golgi apparatus. Beta-galactoside alpha-2,3-sialyltransferase, encoded by St8sia5.
- GT3 (homo sapiens) + UDP-N-acetyl-D-galactosamine => GT2 (homo sapiens) + H+ + UDP C9H11N2O12P2 in the Golgi apparatus. Beta-1,4 N-acetylgalactosaminyltransferase, encoded by B4galnt1.
- GT2 (homo sapiens) + UDPgalactose => GT1c (homo sapiens) + H+ + UDP C9H11N2O12P2 in the Golgi apparatus. Beta-1,3-galactosyltransferase 4, encoded by B3galt4.
- CMP-N-acetylneuraminate + GT1c (homo sapiens) => CMP C9H12N3O8P + GQ1c (homo sapiens) + H+ in the Golgi apparatus. Alpha-N-acetylgalactosaminide alpha-2,6-sialyltransferase 2, encoded by St6galnac2.
- CMP-N-acetylneuraminate + GQ1c (homo sapiens) => CMP C9H12N3O8P + GP1c (homo sapiens) + H+ in the Golgi apparatus. Alpha-N-acetylgalactosaminide alpha-2,6-sialyltransferase 2, encoded by St6galnac2.
- CMP-N-acetylneuraminate + GQ1c (homo sapiens) => CMP C9H12N3O8P + GP1c alpha (homo sapiens) + H+ in the Golgi apparatus. Beta-galactoside alpha-2,3-sialyltransferase, encoded by St8sia5.
- Acetyl-CoA + GT3 (homo sapiens) => CoA + 9-O-Acetylated GT3 (homo sapiens) in the Golgi apparatus. Ganglioside O-acetylation, encoded by Slc33a1.
- Galactocerebroside (homo sapiens) + 3'-Phosphoadenylyl sulfate => H+ + Adenosine 3',5'-bisphosphate + Sulfatide galactocerebroside (homo sapiens) in the Golgi apparatus. Galactosylceramide sulfotransferase, encoded by Gal3st1.
- Acetyl-CoA + GD3 (homo sapiens) => CoA + 9-O-Acetylated GD3 (homo sapiens) in the cytosol. Ganglioside O-acetylation, encoded by Slc33a1.
- Acetyl-CoA + GT3 (homo sapiens) => CoA + 9-O-Acetylated GT3 (homo sapiens) in the cytosol. Ganglioside O-acetylation, encoded by Slc33a1.
- Glucocerebroside (homo sapiens) + H2O => Ceramide (homo sapiens) + glc-D(c) in the cytosol. Glucosylceramidase, encoded by (Gba1) or (Gba1) or (Gba1) or (Gba1) or (Gba1).
- ATP C10H12N5O13P3 + Ceramide (homo sapiens) => ADP C10H12N5O10P2 + Ceramide 1-phosphate + H+ in the cytosol. Ceramide kinase, encoded by (Cerk) or (Cerk).
- Ceramide (homo sapiens) + Phosphatidylcholine (homo sapiens) => Diacylglycerol (homo sapiens) + Sphingomyelin (homo sapiens) in the cytosol. Sphingomyelin synthase (homo sapiens), encoded by Sgms1.
- H2O + Sphingomyelin (homo sapiens) => Rtotal c + Sphingosylphosphorylcholine (homo sapiens) in the cytosol. Sphingomyelin deacylase, no gene assigned.
- H2O + Sphingosylphosphorylcholine (homo sapiens) => Choline phosphate C5H13NO4P + H+ + Sphingosine cytosol in the cytosol. Sphingomyelinase, no gene assigned.
- ATP C10H12N5O13P3 + Sphingosine cytosol => ADP C10H12N5O10P2 + H+ + Sphingosine 1-phosphate in the cytosol. Sphingosine kinase (EC 2.7.1.91), encoded by Sphk2.
- Digalactosylceramide + H2O => D-Galactose + Galactocerebroside (homo sapiens) in the lysosome. Galactosidase, alpha, encoded by Gla.
- Galactosyl glucosyl ceramide + H2O => D-Galactose + Glucocerebroside (homo sapiens) in the lysosome. Beta-galactosidase, encoded by (Ctsa) and (Glb1) and (Galns) and (Neu1) or (Ctsa) and (Glb1).
- Glucocerebroside (homo sapiens) + H2O => Ceramide (homo sapiens) + glc-D(l) in the lysosome. Glucosylceramidase, encoded by (Gba1) or (Gba1) or (Gba1) or (Gba1) or (Gba1).
- Beta GalNAc globoside (homo sapiens) + H+ + UDP C9H11N2O12P2 => Globoside (homo sapiens) + UDP-N-acetyl-D-galactosamine in the lysosome. N-acetylgalactosaminidase, beta-, no gene assigned.
- Alpha GalNAc globoside (homo sapiens) + H+ + UDP C9H11N2O12P2 => Globoside (homo sapiens) + UDP-N-acetyl-D-galactosamine in the lysosome. N-acetylgalactosaminidase, alpha-, encoded by Naga.
- H2O + Sphinganine 1 phosphate C18H39NO5P => Phosphate + Sphinganine C18H40NO2 in the endoplasmic reticulum. Sphingoid base phosphate phosphatase  sphinganine 1 phosphatase   endoplasmic reticulum (EC 3.1.3, 3.1.3.-, 3.1.3.4), encoded by Sgpp1.
- H2O + Sphingosine 1-phosphate => Phosphate + Sphingosine cytosol in the endoplasmic reticulum. Sphingoid base-phosphate phosphatase (sphinganine 1-phosphatase), endoplasmic reticulum (EC 3.1.3.4), encoded by Sgpp1.
- H+ + Palmitoyl-CoA (n-C16:0CoA) + ser-L(c) => 3 Dehydrosphinganine C18H38NO2 + CO2 + CoA in the cytosol. Serine C palmitoyltransferase (EC 2.3.1.50), encoded by Sptlc1 and Sptlc2.
- 3 Dehydrosphinganine C18H38NO2 + H+ + NADPH => NADP+ + Sphinganine C18H40NO2 in the cytosol. 3 Dehydrosphinganine reductase (EC 1.1.1.102), encoded by Kdsr.
- Rtotalcoa c + Sphinganine C18H40NO2 => CoA + Dihydroceramide (homo sapiens) + H+ in the cytosol. Dihydrosphingosine N-acyltransferase, no gene assigned.
- Dihydroceramide (homo sapiens) + NADP+ => Ceramide (homo sapiens) + H+ + NADPH in the cytosol. Dihydroceramide desaturase, encoded by (Degs1) or (Degs1).
- Dihydroceramide (homo sapiens) + FAD => Ceramide (homo sapiens) + FADH2 in the cytosol. Dihydroceramide desaturase, encoded by (Degs1) or (Degs1).
- ATP C10H12N5O13P3 + Sphinganine C18H40NO2 => ADP C10H12N5O10P2 + H+ + Sphinganine 1 phosphate C18H39NO5P in the cytosol. Sphingolipid long chain base kinase  sphinganine (EC 2.7.1.91), encoded by Sphk2.
- Sphinganine 1 phosphate C18H39NO5P => Ethanolamine phosphate C2H7NO4P + Hexadecanal C16H32O in the endoplasmic reticulum. Sphingosine-1-phosphate lyase 1 (EC 4.1.2.27), encoded by Sgpl1.
- H2O + Sphingosine 1-phosphate => Ethanolamine phosphate C2H7NO4P + H+ + Hexadecanoate (n-C16:0) in the endoplasmic reticulum. Sphingosine-1-phosphate lyase, encoded by Sgpl1.
- H2O + Sphingomyelin (homo sapiens) => Choline phosphate C5H13NO4P + Ceramide (homo sapiens) + H+ in the Golgi apparatus. Sphingomyelin phosphodiesterase 3, neutral membrane (neutral sphingomyelinase II), encoded by (Smpd3) or (Smpd3).
- H2O + Sphingomyelin (homo sapiens) => Choline phosphate C5H13NO4P + Ceramide (homo sapiens) + H+ in the lysosome. Sphingomyelin phosphodiesterase 3, neutral membrane (neutral sphingomyelinase II), encoded by (Smpd3) or (Smpd3).
- Ceramide (homo sapiens) + UDPglucose => Glucocerebroside (homo sapiens) + H+ + UDP C9H11N2O12P2 in the endoplasmic reticulum. Ceramide glucosyltransferase, encoded by Ugcg.